# Cardiolipin Biosynthesis CL(i-13:0/16:0/a-21:0/a-25:0) (SMP0235536)

Organism: Homo sapiens
Category: Metabolite Pathway / Metabolic

## Reactions among these elements
1. Dihydroxyacetone phosphate + NADH => Glycerol 3-phosphate + NAD; catalyst: Glycerol-3-phosphate dehydrogenase [NAD(+)], cytoplasmic (GPD1)
2. Isotridecanoyl-CoA + Glycerol 3-phosphate => Coenzyme A + LysoPA(i-13:0/0:0); catalyst: Glycerol-3-phosphate acyltransferase (GPAM)

## Proteins
Glycerol-3-phosphate dehydrogenase [NAD(+)], cytoplasmic (GPD1, P21695); 1-Acyl-sn-glycerol-3-phosphate acyltransferase epsilon (AGPAT5, Q9NUQ2); Phosphatidate cytidylyltransferase 2 (CDS2, O95674); CDP-diacylglycerol--glycerol-3-phosphate 3-phosphatidyltransferase, mitochondrial (PGS1, Q32NB8); Phosphatidylglycerophosphatase and protein-tyrosine phosphatase 1 (PTPMT1, Q8WUK0); Cardiolipin synthase (CRLS1, Q9UJA2); Glycerol-3-phosphate acyltransferase

## Genes in the diagram
GPAM

## Metabolites
CDP-DG(a-21:0/a-25:0); Coenzyme A; Cytidine monophosphate; Cytidine triphosphate; Dihydroxyacetone phosphate; Glycerol 3-phosphate; Hydrogen Ion; Isotridecanoyl-CoA; LysoPA(i-13:0/0:0); NAD; NADH; PG(16:0/16:0); Phosphate; Pyrophosphate; Water

## Description
Cardiolipin (CL) is an important component of the inner mitochondrial membrane where it constitutes about 20% of the total lipid composition. It is essential for the optimal function of numerous enzymes that are involved in mitochondrial energy metabolism (Wikipedia). Cardiolipin biosynthesis occurs mainly in the mitochondria, but there also exists an alternative synthesis route for CDP-diacylglycerol that takes place in the endoplasmic reticulum. This second route may supplement this pathway. All membrane-localized enzymes are coloured dark green in the image. First, dihydroxyacetone phosphate (or glycerone phosphate) from glycolysis is used by the cytosolic enzyme glycerol-3-phosphate dehydrogenase [NAD(+)] to synthesize sn-glycerol 3-phosphate. Second, the mitochondrial outer membrane enzyme glycerol-3-phosphate acyltransferase esterifies an acyl-group to the sn-1 position of sn-glycerol 3-phosphate to form 1-acyl-sn-glycerol 3-phosphate (lysophosphatidic acid or LPA). Third, the enzyme 1-acyl-sn-glycerol-3-phosphate acyltransferase converts LPA into phosphatidic acid (PA or 1,2-diacyl-sn-glycerol 3-phosphate) by esterifying an acyl-group to the sn-2 position of the glycerol backbone. PA is then transferred to the inner mitochondrial membrane to continue cardiolipin synthesis. Fourth, magnesium-dependent phosphatidate cytidylyltransferase catalyzes the conversion of PA into CDP-diacylglycerol. Fifth, CDP-diacylglycerol--glycerol-3-phosphate 3-phosphatidyltransferase synthesizes phosphatidylglycerophosphate (PGP). Sixth, phosphatidylglycerophosphatase and protein-tyrosine phosphatase dephosphorylates PGP to form phosphatidylglycerol (PG). Last, cardiolipin synthase catalyzes the synthesis of cardiolipin by transferring a phosphatidyl group from a second CDP-diacylglycerol to PG. It requires a divalent metal cation cofactor.

## References
PMID 16678169, PMID 21173190, PMID 22409430, PMID 16460752, PMID 24549054, PMID 7772607, PMID 14702039, PMID 17974005